AGORA2 Escherichia coli MP020980 1: Flavonoid, isoflavonoid, and polyphenol metabolism
Organism: Escherichia coli MP020980 1
24 reactions and 24 genes.

reaction | equation | compartment | EC | gene rule | PMID
AMZMT: S-Adenosyl-L-methionine:zymosterol C-methyltransferase | S-Adenosyl-L-methionine + zymosterol <-> S-Adenosyl-L-homocysteine + Fecosterol + H+ | cytosol | - | ECMP0209801_RS18110 or ECMP0209801_RS22780 or WP_000816232.1 or WP_001755507.1 | -
CARTNLMT: S-Adenosyl-L-methionine: Cycloartenol Methyltransferase | S-Adenosyl-L-methionine + Cycloartenol <-> 24-Methylenecycloartanol + S-Adenosyl-L-homocysteine + H+ | cytosol | - | WP_001755507.1 or WP_000816232.1 or ECMP0209801_RS22780 or ECMP0209801_RS18110 | -
CCLYSMT: S-Adenosyl-L-methionine:cytochrome-c-L-lysine N6-methyltransferase | Protein N6,N6-dimethyl-L-lysine + S-Adenosyl-L-methionine <-> Protein N6,N6,N6-trimethyl-L-lysine + S-Adenosyl-L-homocysteine | cytosol | - | ECMP0209801_RS14790 | -
CLYSMT: S-Adenosyl-L-methionine:calmodulin-L-lysine N6-methyltransferase | S-Adenosyl-L-methionine + Calmodulin L-lysine <-> S-Adenosyl-L-homocysteine + Calmodulin N6-methyl-L-lysine + H+ | cytosol | - | ECMP0209801_RS14790 | -
MDHHTMT: S-adenosyl-L-methionine:16-methoxy-2,3-dihydro-3-hydroxytabersonine N-methyltransferase | 16-Methoxy-2,3-dihydro-3-hydroxytabersonine + S-Adenosyl-L-methionine <-> S-Adenosyl-L-homocysteine + Deacetoxyvindoline + H+ | cytosol | - | WP_000805455.1 or ECMP0209801_RS03300 | -
SMTHFMT: S-Adenosyl-L-methionine:5,7,4-trihydroxyflavone 4-O-methyltransferase | S-Adenosyl-L-methionine + Apigenin <-> Acacetin + S-Adenosyl-L-homocysteine + H+ | cytosol | - | ECMP0209801_RS11735 or WP_000098911.1 | -
HCCOAHCLT: hydroxycinnamoyl-CoA:anthocyanidin 3,5-diglucoside 5-O-glucoside-6-O-hydroxycinnamoyltransferase | Caffeoyl-CoA + Pelargonidin 3,5-di-beta-D-glucoside <-> CoA + H+ + Pelargonidin 3-glucoside 5-caffeoylglucoside | cytosol | - | ECMP0209801_RS24265 | -
HCCOAHCMLT: hydroxycinnamoyl-CoA:anthocyanidin 3,5-diglucoside 5-O-glucoside-6-O-hydroxycinnamoyltransferase | Caffeoyl-CoA + Delphinidin 3,5-diglucoside <-> CoA + Delphinidin 3-glucoside 5-caffoyl-glucoside + H+ | cytosol | - | ECMP0209801_RS24265 | -
HCCOAHCT: hydroxycinnamoyl-CoA:anthocyanidin 3,5-diglucoside 5-O-glucoside-6-O-hydroxycinnamoyltransferase | 4-coumaroyl-CoA(4-) + Pelargonidin 3,5-di-beta-D-glucoside <-> Pelargonidin 3-O-beta-D-glucoside 5-O-(6-coumaroyl-beta-D-glucoside) + CoA | cytosol | - | ECMP0209801_RS24265 | -
HCLCOAHCT: hydroxycinnamoyl-CoA:anthocyanidin 3,5-diglucoside 5-O-glucoside-6-O-hydroxycinnamoyltransferase | 4-coumaroyl-CoA(4-) + Delphinidin 3,5-diglucoside <-> Delphinidin 3-O-beta-D-glucoside 5-O-(6-coumaroyl-beta-D-glucoside) + CoA | cytosol | - | ECMP0209801_RS24265 | -
HCMLCOAHCLT: hydroxycinnamoyl-CoA:anthocyanidin 3,5-diglucoside 5-O-glucoside-6-O-hydroxycinnamoyltransferase | Caffeoyl-CoA + Cyanin <-> Cyanidin 3-glucoside 5-caffeoylglucoside + CoA + H+ | cytosol | - | ECMP0209801_RS24265 | -
HCMLCOAHCT: hydroxycinnamoyl-CoA:anthocyanidin 3,5-diglucoside 5-O-glucoside-6-O-hydroxycinnamoyltransferase | 4-coumaroyl-CoA(4-) + Cyanin <-> Cyanidin 3-O-beta-D-glucoside 5-O-(6-coumaroyl-beta-D-glucoside) + CoA | cytosol | - | ECMP0209801_RS24265 | -
KVTNHHL: Kievitone-hydrate hydro-lyase | Kievitone hydrate <-> H2O + Kievitone | cytosol | - | ECMP0209801_RS10020 | -
MBFRLAAH: 4-Methylumbelliferyl-acetate acylhydrolase | 4-Methylumbelliferyl acetate + H2O <-> Acetate + H+ + Hymecromone | cytosol | - | ECMP0209801_RS05250 or WP_000801846.1 | -
MCOAMT: Malonyl-CoA:anthranilate N-malonyltransferase | anthranilate + Malonyl-CoA <-> CoA + N-Malonylanthranilate | cytosol | - | ECMP0209801_RS03455 or WP_003569448.1 | -
MNDLTOR: (R)-mandelate:NAD+ 2-oxidoreductase | NAD+ + (R)-Mandelate <-> Benzoylformate + H+ + NADH | cytosol | - | ECMP0209801_RS21705 or WP_001289176.1 or WP_003580122.1 | -
QRCTNOR: quercetin:oxygen 2,3-oxidoreductase (decyclizing) | O2 + Quercetin <-> 2-Protocatechoylphloroglucinolcarboxylate + carbon monoxide | cytosol | - | WP_000639811.1 | -
RCTRNLOR: (R)-(+)-Citronellal:NAD+ Oxidoreductase | H2O + NAD+ + (R)-(+)-Citronellal <-> Citronellate + 2 H+ + NADH | cytosol | - | WP_003580122.1 or WP_001289176.1 or ECMP0209801_RS21705 | -
SCTRNLOR: (S)-(-)-Citronellal:NAD+ Oxidoreductase | H2O + NAD+ + (S)-3,7-Dimethyloct-6-enal <-> Citronellate + 2 H+ + NADH | cytosol | - | ECMP0209801_RS21705 or WP_001289176.1 or WP_003580122.1 | -
TMCOR: thiomorpholine-3-carboxylate:NADP+ 5,6-oxidoreductase | NADP+ + Thiomorpholine 3-carboxylate <-> 3,4-Dehydrothiomorpholine-3-carboxylate + H+ + NADPH | cytosol | - | ECMP0209801_RS07490 or WP_001028095.1 | -
TMRPNCOR: thiomorpholine-3-carboxylate:NAD+ 5,6-oxidoreductase | NAD+ + Thiomorpholine 3-carboxylate <-> 3,4-Dehydrothiomorpholine-3-carboxylate + H+ + NADH | cytosol | - | ECMP0209801_RS07490 or WP_001028095.1 | -
UDPGBGT: UDPglucose:gibberellin 2-O-beta-D-glucosyltransferase | Gibberellin 3 + UDPglucose <-> Gibberellin 2-O-beta-D-glucoside + H+ + UDP | cytosol | - | WP_001465640.1 | -
VXNTHNNI: violaxanthin-neoxanthin isomerase (epoxide-opening) | Violaxanthin <-> Neoxanthin | cytosol | - | ECMP0209801_RS06280 or ECMP0209801_RS02585 | -
VXTHNNXI: violaxanthin-neoxanthin isomerase (epoxide-opening) | 9-cis-Neoxanthin <-> 9-cis-Violaxanthin | cytosol | - | ECMP0209801_RS02585 or ECMP0209801_RS06280 | -